L-aspartate degradation II (aerobic) in an organism or community that the file does not name
Subsystem of C_acetobutylicum (DriesClose/Validation-PaRMMoSaHN), a genome-scale metabolic model of an organism or community that the file does not name. It holds 4 reactions and 3 genes.

- NH3 + ATP + L-Glutamate → Phosphate + H+ + ADP + L-Glutamine in the cytosol. L-Glutamate:ammonia ligase (ADP-forming) (EC 6.3.1.2), encoded by BCPNCO_13525. KEGG R00253; MetaNetX MNXR100024.
- L-Aspartate → NH3 + Fumarate in the cytosol. L-Aspartate ammonia-lyase (EC 4.3.1.1), encoded by BCPNCO_01520 or BCPNCO_08550. KEGG R00490; MetaNetX MNXR96099.
- NH3 + ATP + Undecaprenyl-diphospho-N-acetylmuramoyl-(N-acetylglucosamine)-L-alanyl-D-glutamyl-L-lysyl-D-alanyl-D-alanine → Phosphate + H+ + ADP + Undecaprenyl-diphospho-N-acetylmuramoyl-(N-acetylglucosamine)-L-alanyl-D-glutaminyl-L-lysyl-D-alanyl-D-alanine in the cytosol. glutamine synthetase, putative (EC 6.3.1.2), encoded by BCPNCO_13525.
- NH3 + ATP + Undecaprenyl-diphospho-N-acetylmuramoyl--N-acetylglucosamine-L-ala-D-glu-meso-2-6-diaminopimeloyl-D-ala-D-ala → Phosphate + H+ + ADP + Undecaprenyl-diphospho-N-acetylmuramoyl-(N-acetylglucosamine)-L-alanyl-D-glutaminyl-meso-2,6-diaminopimeloyl-D-alanyl-D-alanine in the cytosol. glutamine synthetase, putative (EC 6.3.1.2), encoded by BCPNCO_13525.